Glyoxylate and dicarboxylate metabolism - Brucella canis Oliveri
KEGG pathway bol00630
Organism: Brucella canis Oliveri (Prokaryotes > Bacteria > Alphaproteobacteria > Brucella)
Projected from a reference pathway through KEGG orthologs, so not all of it need apply to this organism.
Class: Metabolism > Carbohydrate metabolism

## Glyoxylate cycle (module M00012, complete in this genome)
1) Acetyl-CoA + Oxaloacetate <=> Citrate. Citrate + CoA <=> Acetyl-CoA + H2O + Oxaloacetate (R00351, EC 2.3.3.1). Catalysed by citrate synthase: gltA (BCOUA_I1148).
2) Citrate <=> cis-Aconitate. Citrate <=> cis-Aconitate + H2O (R01325, EC 4.2.1.3). Catalysed by aconitate hydratase A / 2-methylisocitrate dehydratase: acnA (BCOUA_I0093).
3) cis-Aconitate <=> Isocitrate. Isocitrate <=> cis-Aconitate + H2O (R01900, EC 4.2.1.3). Catalysed by aconitate hydratase A / 2-methylisocitrate dehydratase: acnA.
4) Isocitrate => Glyoxylate. Isocitrate <=> Succinate + Glyoxylate (R00479, EC 4.1.3.1). Catalysed by isocitrate/methylisocitrate lyase: aceA (BCOUA_I1614).
5) Acetyl-CoA + Glyoxylate <=> (S)-Malate. (S)-Malate + CoA <=> Acetyl-CoA + H2O + Glyoxylate (R00472, EC 2.3.3.9). Catalysed by malate synthase: glcB (BCOUA_I1648).
6) (S)-Malate <=> Oxaloacetate. (S)-Malate + NAD+ <=> Oxaloacetate + NADH + H+ (R00342, EC 1.1.1.37). Catalysed by malate dehydrogenase: mdh (BCOUA_I1927).

## Propanoyl-CoA metabolism, propanoyl-CoA => succinyl-CoA (module M00741, partly present)
1) Propanoyl-CoA => (S)-Methylmalonyl-CoA. ATP + Propanoyl-CoA + HCO3- <=> ADP + Orthophosphate + (S)-Methylmalonyl-CoA (R01859, EC 6.4.1.3). Catalysed by propionyl-CoA carboxylase alpha subunit: pccA (BCOUA_I1189).
2) (S)-Methylmalonyl-CoA => (R)-Methylmalonyl-CoA. (R)-Methylmalonyl-CoA <=> (S)-Methylmalonyl-CoA (R02765, EC 5.1.99.1). Catalysed by methylmalonyl-CoA/ethylmalonyl-CoA epimerase: BCOUA_I0818.
3) (R)-Methylmalonyl-CoA <=> Succinyl-CoA (R00833, EC 5.4.99.2). Catalysed by methylmalonyl-CoA mutase: bhbA (BCOUA_I1190).

## Further reactions
- Acetyl-CoA => Acetoacetyl-CoA. 2 Acetyl-CoA <=> CoA + Acetoacetyl-CoA (R00238, EC 2.3.1.9). Catalysed by acetyl-CoA C-acetyltransferase: phbA-1 (BCOUA_I1772), phbA-2 (BCOUA_II0448), BCOUA_II0794.
- (2S)-Ethylmalonyl-CoA <=> (2R)-Ethylmalonyl-CoA (R09979, EC 5.1.99.1). Catalysed by methylmalonyl-CoA/ethylmalonyl-CoA epimerase: BCOUA_I0818.
- 2-Phosphoglycolate => Glycolate. 2-Phosphoglycolate + H2O <=> Glycolate + Orthophosphate (R01334, EC 3.1.3.18). Catalysed by phosphoglycolate phosphatase: BCOUA_I0287, BCOUA_I1002, cbbZ (BCOUA_I1008).
- Glycolate + Oxygen <=> Glyoxylate + Hydrogen peroxide (R00475, EC 1.1.3.15). Catalysed by glycolate dehydrogenase FAD-linked subunit: glcD (BCOUA_II0180); glycolate dehydrogenase FAD-binding subunit: glcE (BCOUA_II0181); glycolate dehydrogenase iron-sulfur subunit: glcF (BCOUA_II0182).
- Hydrogen peroxide => Oxygen. 2 Hydrogen peroxide <=> Oxygen + 2 H2O (R00009, EC 1.11.1.6). Catalysed by catalase: katA (BCOUA_II0355).
- Glycine => L-Serine. 5,10-Methylenetetrahydrofolate + Glycine + H2O <=> Tetrahydrofolate + L-Serine (R00945, EC 2.1.2.1). Catalysed by glycine hydroxymethyltransferase: glyA (BCOUA_I0765).
- Hydroxypyruvate => D-Glycerate. D-Glycerate + NAD+ <=> Hydroxypyruvate + NADH + H+ (R01388, EC 1.1.1.26, 1.1.1.81). Catalysed by glyoxylate reductase: BCOUA_I2177; glyoxylate/hydroxypyruvate reductase: BCOUA_I0005.
- Hydroxypyruvate => D-Glycerate. D-Glycerate + NADP+ <=> Hydroxypyruvate + NADPH + H+ (R01392, EC 1.1.1.79, 1.1.1.81). Catalysed by glyoxylate/hydroxypyruvate reductase: BCOUA_I0005.
- Glycine => Ammonia. Glycine + Tetrahydrofolate + NAD+ <=> 5,10-Methylenetetrahydrofolate + Ammonia + CO2 + NADH + H+ (R01221, EC 1.4.1.27). Catalysed by glycine cleavage system P protein (glycine dehydrogenase): gcvP (BCOUA_II0725); dihydrolipoyl dehydrogenase: lpdA-1 (BCOUA_I1126), lpdA-2 (BCOUA_I1918), lpdA-3 (BCOUA_II0527); glycine cleavage system T protein (aminomethyltransferase): gcvT (BCOUA_II0727); glycine cleavage system H protein: gcvH (BCOUA_II0726).
- Glycolate <=> Glyoxylate. Glycolate + NADP+ <=> Glyoxylate + NADPH + H+ (R00465, EC 1.1.1.79). Catalysed by glyoxylate/hydroxypyruvate reductase: BCOUA_I0005.
- Glycolate => Glyoxylate. Glycolate + Acceptor <=> Glyoxylate + Reduced acceptor (R00476, EC 1.1.99.14). Catalysed by glycolate dehydrogenase FAD-linked subunit: glcD; glycolate dehydrogenase FAD-binding subunit: glcE; glycolate dehydrogenase iron-sulfur subunit: glcF.
- Glycolate <=> Glyoxylate. Glycolate + NAD+ <=> Glyoxylate + NADH + H+ (R00717, EC 1.1.1.26). Catalysed by glyoxylate reductase: BCOUA_I2177.
- L-Glutamate => L-Glutamine. ATP + L-Glutamate + Ammonia <=> ADP + Orthophosphate + L-Glutamine (R00253, EC 6.3.1.2). Catalysed by glutamine synthetase: glnA (BCOUA_I1004), BCOUA_II0732, BCOUA_II0768.
- D-Glycerate => 2-Phospho-D-glycerate. D-Glycerate + ATP <=> 2-Phospho-D-glycerate + ADP (R08572, EC 2.7.1.165). Catalysed by glycerate 2-kinase: BCOUA_I0355.
- Acetate => Acetyl-CoA. ATP + Acetate + CoA <=> AMP + Diphosphate + Acetyl-CoA (R00235, EC 6.2.1.1). Catalysed by acetyl-CoA synthetase: BCOUA_I1811, BCOUA_II0450.
- N-Formylderivatives => Formate. N-Formyl-L-glutamate + H2O <=> Formate + L-Glutamate (R00525, EC 3.5.1.68). Catalysed by N-formylglutamate deformylase: hutG (BCOUA_II0931).
- N-Formylderivatives => Formate. 10-Formyltetrahydrofolate + H2O <=> Formate + Tetrahydrofolate (R00944, EC 3.5.1.10). Catalysed by formyltetrahydrofolate deformylase: purU (BCOUA_II0909).

## Modules complete in this genome
- Glyoxylate cycle (M00012)
- Glycine cleavage system (M00621)
